Butanoate metabolism in Streptococcus agalactiae STIR CD 24
Subsystem of AGORA2 Streptococcus agalactiae STIR CD 24, a genome-scale metabolic model of Streptococcus agalactiae STIR CD 24, version 2.01. It holds 5 reactions and 10 genes.

- (S)-2-Acetolactate + H+ → (R)-Acetoin + CO2 in the cytosol. acetolactate decarboxylase (EC 4.1.1.5), encoded by SAG0128_RS114025 or WP_000005475.1. MetaNetX MNXR79588.
- (R)-Acetoin + CoA + NAD+ ⇌ Acetaldehyde + Acetyl-CoA + H+ + NADH in the cytosol. acetoin dehydrogenase complex (EC 2.3.1.190), encoded by SAG0128_RS117990 and SAG0128_RS117995 and SAG0128_RS117980 and SAG0128_RS117985. MetaNetX MNXR9077.
- R R 2 3 Butanediol + NAD+ ⇌ (R)-Acetoin + H+ + NADH in the cytosol. R R butanediol dehydrogenase (EC 1.1.1.4), encoded by SAG0128_RS120000. MetaNetX MNXR79587.
- Acetoacetyl-CoA + H+ + NADPH → (S)-3-hydroxybutanoyl-CoA(4-) + NADP+ in the cytosol. acetoacetyl-CoA reductase reversible, encoded by (SAG0128_RS117745 or WP_000153116.1) or (WP_000153116.1 or SAG0128_RS117745).
- H2O + NAD+ + Succinic semialdehyde ⇌ 2 H+ + NADH + Succinate in the cytosol. succinate-semialdehyde dehydrogenase (NAD), reversible (EC 1.2.1.16, 1.2.1.24), encoded by SAG0128_RS115190. MetaNetX MNXR4909.